# Metabolic pathways - Corynebacterium diphtheriae 241 (part 4 of 5)
KEGG pathway cdp01100
Organism: Corynebacterium diphtheriae 241 (Prokaryotes > Bacteria > Actinomycetota > Corynebacterium)
Derived from the reference map by orthology, which does not show that the pathway is active here.

[Glycogen degradation, glycogen => glucose-6P (module M00855, partly present)]
Step 1: Starch <=> D-Glucose 1-phosphate. Starch + Orthophosphate <=> Amylose + D-Glucose 1-phosphate (R02111, EC 2.4.1.1). Catalysed by 4-alpha-glucanotransferase: malQ (CD241_1658); pullulanase: CD241_0809.
Step 2: D-Glucose 1-phosphate <=> D-Glucose 6-phosphate (R08639, EC 5.4.2.2). Catalysed by phosphoglucomutase: pgm.

[Guanine ribonucleotide degradation, GMP => Urate (module M00959, partly present)]
Step 1: GMP <=> Guanosine. GMP + H2O <=> Guanosine + Orthophosphate (R01227, EC 3.1.3.5). Catalysed by 5'-nucleotidase: CD241_1626.
Step 2: Guanosine <=> Guanine. Guanosine + Orthophosphate <=> Guanine + alpha-D-Ribose 1-phosphate (R02147, EC 2.4.2.1). Catalysed by purine-nucleoside phosphorylase: deoD; purine-nucleoside/S-methyl-5'-thioadenosine phosphorylase / adenosine deaminase: CD241_1530.
Step 3: Guanine <=> Xanthine. Reaction R01676. No gene is listed for this step.
Step 4: Xanthine <=> Urate. Reaction R02103 or R02107. No gene is listed for this step.

[Further reactions]
Propenoyl-CoA <=> Propanoyl-CoA. Propanoyl-CoA + NADP+ <=> Propenoyl-CoA + NADPH + H+ (R00919, EC 1.3.1.-). Catalysed by acrylyl-CoA reductase (NADPH): CD241_1740.
(2S)-Ethylmalonyl-CoA <=> (2R)-Ethylmalonyl-CoA (R09979, EC 5.1.99.1). Catalysed by methylmalonyl-CoA/ethylmalonyl-CoA epimerase: CD241_0965.
2-Oxoglutarate <=> L-Glutamate. L-Glutamate + NADP+ + H2O <=> 2-Oxoglutarate + Ammonia + NADPH + H+ (R00248, EC 1.4.1.4). Catalysed by glutamate dehydrogenase (NADP+): gdh (CD241_1484).
D-Erythrose 4-phosphate + Glycerone phosphate <=> Sedoheptulose 1,7-bisphosphate. Sedoheptulose 1,7-bisphosphate <=> Glycerone phosphate + D-Erythrose 4-phosphate (R01829, EC 4.1.2.13). Catalysed by fructose-bisphosphate aldolase, class II: fda.
5'-Methylthioadenosine <=> 5-Methylthio-D-ribose. 5'-Methylthioadenosine + H2O <=> Adenine + 5-Methylthio-D-ribose (R01401, EC 3.2.2.9). Catalysed by adenosylhomocysteine nucleosidase: CD241_2032.
5'-Methylthioadenosine <=> S-Methyl-5-thio-D-ribose 1-phosphate. 5'-Methylthioadenosine + Orthophosphate <=> Adenine + S-Methyl-5-thio-D-ribose 1-phosphate (R01402, EC 2.4.2.28). Catalysed by purine-nucleoside/S-methyl-5'-thioadenosine phosphorylase / adenosine deaminase: CD241_1530.
Cobalt-sirohydrochlorin <=> Cobalt-factor III. Cobalt-sirohydrochlorin + S-Adenosyl-L-methionine <=> Cobalt-factor III + S-Adenosyl-L-homocysteine (R05808, EC 2.1.1.151). Catalysed by precorrin-2 C20-methyltransferase / precorrin-3B C17-methyltransferase: cobIJ.
Cobalt-precorrin 4 <=> Cobalt-precorrin 5A. Cobalt-precorrin 4 + S-Adenosyl-L-methionine <=> Cobalt-precorrin 5A + S-Adenosyl-L-homocysteine (R05810, EC 2.1.1.271). Catalysed by precorrin-4/cobalt-precorrin-4 C11-methyltransferase: cobM.
Cobalt-precorrin 6 <=> Cobalt-dihydro-precorrin 6. Cobalt-precorrin 6 + NADH + H+ <=> Cobalt-dihydro-precorrin 6 + NAD+ (R05812, EC 1.3.1.106). Catalysed by precorrin-6A/cobalt-precorrin-6A reductase: cobK.
Cobalt-dihydro-precorrin 6 <=> Cobalt-precorrin 7. Cobalt-dihydro-precorrin 6 + S-Adenosyl-L-methionine <=> Cobalt-precorrin 7 + S-Adenosyl-L-homocysteine + CO2 (R07774, EC 2.1.1.196). Catalysed by precorrin-6B C5,15-methyltransferase / cobalt-precorrin-6B C5,C15-methyltransferase: cobL.
Cobalt-precorrin 7 <=> Cobalt-precorrin 8. Cobalt-precorrin 7 + S-Adenosyl-L-methionine <=> Cobalt-precorrin 8 + S-Adenosyl-L-homocysteine (R07775, EC 2.1.1.289). Catalysed by precorrin-6B C5,15-methyltransferase / cobalt-precorrin-6B C5,C15-methyltransferase: cobL.
Cobalt-precorrin 8 <=> Cobyrinate (R05814, EC 5.4.99.60). Catalysed by precorrin-8X/cobalt-precorrin-8 methylmutase: cobH.
Cobyrinate <=> Cob(II)yrinate a,c diamide. Cobyrinate + 2 L-Glutamine + 2 ATP + 2 H2O <=> Cob(II)yrinate a,c diamide + 2 L-Glutamate + 2 ADP + 2 Orthophosphate (R05815, EC 6.3.5.11). Catalysed by cobyrinic acid a,c-diamide synthase: CD241_1433.
Dolichyl phosphate D-mannose + [Protein]-L-serine <=> (Man)1 (Ser/Thr)1. Dolichyl phosphate D-mannose + [Protein]-L-serine <=> Dolichyl phosphate + G13027 (R07620, EC 2.4.1.109). Catalysed by dolichyl-phosphate-mannose-protein mannosyltransferase: CD241_0780.
5-Oxopentanoate <=> Glutarate. 5-Oxopentanoate + NAD+ + H2O <=> Glutarate + NADH + H+ (R02401, EC 1.2.1.20). Catalysed by succinate-semialdehyde dehydrogenase / glutarate-semialdehyde dehydrogenase: CD241_0747, CD241_2216.
D-Glycerate <=> 2-Phospho-D-glycerate. D-Glycerate + ATP <=> 2-Phospho-D-glycerate + ADP (R08572, EC 2.7.1.165). Catalysed by glycerate 2-kinase: CD241_1485.
2-Phosphoglycolate <=> Glycolate. 2-Phosphoglycolate + H2O <=> Glycolate + Orthophosphate (R01334, EC 3.1.3.18). Catalysed by phosphoglycolate phosphatase: pgp (CD241_1615).
Glycolate + Oxygen <=> Glyoxylate + Hydrogen peroxide (R00475, EC 1.1.3.15). Catalysed by glycolate dehydrogenase iron-sulfur subunit: CD241_1149.
Glycine <=> Ammonia. Glycine + Tetrahydrofolate + NAD+ <=> 5,10-Methylenetetrahydrofolate + Ammonia + CO2 + NADH + H+ (R01221, EC 1.4.1.27). Catalysed by dihydrolipoyl dehydrogenase: lpd.
2-Methoxy-6-all-trans-polyprenyl-1,4-benzoquinol <=> 5-Methoxy-2-methyl-3-(all-trans-polyprenyl)benzene-1,4-diol. S-Adenosyl-L-methionine + 2-Methoxy-6-all-trans-polyprenyl-1,4-benzoquinol <=> S-Adenosyl-L-homocysteine + 5-Methoxy-2-methyl-3-(all-trans-polyprenyl)benzene-1,4-diol (R09737, EC 2.1.1.201). Catalysed by demethylmenaquinone methyltransferase / 2-methoxy-6-polyprenyl-1,4-benzoquinol methylase: ubiE.
UDP-glucose <=> UDP-glucuronate. UDP-glucose + H2O + 2 NAD+ <=> UDP-glucuronate + 2 NADH + 2 H+ (R00286, EC 1.1.1.22). Catalysed by UDPglucose 6-dehydrogenase: CD241_2042.
D-Xylulose <=> D-Xylulose 5-phosphate. ATP + D-Xylulose <=> ADP + D-Xylulose 5-phosphate (R01639, EC 2.7.1.17). Catalysed by xylulokinase: CD241_1680.
(Z)-But-2-ene-1,2,3-tricarboxylate <=> (2S,3R)-3-Hydroxybutane-1,2,3-tricarboxylate. (2S,3R)-3-Hydroxybutane-1,2,3-tricarboxylate <=> (Z)-But-2-ene-1,2,3-tricarboxylate + H2O (R04425, EC 4.2.1.99). Catalysed by aconitate hydratase A / 2-methylisocitrate dehydratase: acn.
L-Leucine <=> 4-Methyl-2-oxopentanoate. L-Leucine + 2-Oxoglutarate <=> 4-Methyl-2-oxopentanoate + L-Glutamate (R01090, EC 2.6.1.42). Catalysed by branched-chain amino acid aminotransferase: ilvE.
Oxaloacetate <=> L-Aspartate. L-Aspartate + 2-Oxoglutarate <=> Oxaloacetate + L-Glutamate (R00355, EC 2.6.1.1). Catalysed by aspartate aminotransferase: CD241_0696.
Pyruvate <=> L-Alanine. L-Alanine + 2-Oxoglutarate <=> Pyruvate + L-Glutamate (R00258, EC 2.6.1.2). Catalysed by alanine-synthesizing transaminase: alaT (CD241_2037).
Anthraniloyl-CoA <=> 2-Methylquinolin-4-ol. Anthraniloyl-CoA + 2 Malonyl-CoA <=> 2-Methylquinolin-4-ol + 3 CO2 + 3 CoA (R12049, EC 2.3.1.-). Catalysed by acyl carrier protein: CD241_1625.
Indoleglycerol phosphate <=> Indole. Indoleglycerol phosphate <=> Indole + D-Glyceraldehyde 3-phosphate (R02340, EC 4.2.1.20). Catalysed by tryptophan synthase alpha chain: trpA; tryptophan synthase beta chain: trpB1, trpB2.
5,10-Methylenetetrahydrofolate <=> 5-Methyltetrahydrofolate. 5-Methyltetrahydrofolate + NAD+ <=> 5,10-Methylenetetrahydrofolate + NADH + H+ (R07168, EC 1.5.1.54). Catalysed by methylenetetrahydrofolate reductase (NADH): metF (CD241_1547).
2-Oxo-3-hydroxy-4-phosphobutanoate <=> O-Phospho-4-hydroxy-L-threonine. O-Phospho-4-hydroxy-L-threonine + 2-Oxoglutarate <=> 2-Oxo-3-hydroxy-4-phosphobutanoate + L-Glutamate (R05085, EC 2.6.1.52). Catalysed by phosphoserine aminotransferase: serC.
Thiamin monophosphate <=> Thiamine. Thiamin monophosphate + H2O <=> Thiamine + Orthophosphate (R02135, EC 3.1.3.100). Catalysed by ribosome biogenesis GTPase / thiamine phosphate phosphatase: CD241_0643.
L-Threonine <=> 2-Oxobutanoate. L-Threonine <=> 2-Oxobutanoate + Ammonia (R00996, EC 4.3.1.19). Catalysed by threonine dehydratase: ilvA (CD241_1516).
Pimelate <=> Pimeloyl-CoA. ATP + Pimelate + CoA <=> AMP + Diphosphate + Pimeloyl-CoA (R03209, EC 6.2.1.14). Catalysed by 6-carboxyhexanoate--CoA ligase: CD241_1323.
S-Adenosyl-L-homocysteine <=> S-Ribosyl-L-homocysteine. S-Adenosyl-L-homocysteine + H2O <=> S-Ribosyl-L-homocysteine + Adenine (R00194, EC 3.2.2.9). Catalysed by adenosylhomocysteine nucleosidase: CD241_2032.
Ammonia <=> L-Glutamine. ATP + L-Glutamate + Ammonia <=> ADP + Orthophosphate + L-Glutamine (R00253, EC 6.3.1.2). Catalysed by glutamine synthetase: glnA1 (CD241_1579), glnA2 (CD241_1605).
(2R)-3-Sulfolactate <=> 3-Sulfopyruvate. (2R)-3-Sulfolactate + NAD+ <=> 3-Sulfopyruvate + NADH + H+ (R07136, EC 1.1.1.37). Catalysed by malate dehydrogenase: mdh.
Ascorbate <=> L-Ascorbate 6-phosphate. Protein N(pi)-phospho-L-histidine + Ascorbate <=> Protein histidine + L-Ascorbate 6-phosphate (R07671, EC 2.7.1.194). Catalysed by ascorbate PTS system EIIA or EIIAB component: CD241_2217; ascorbate PTS system EIIC component: ulaA (CD241_2218).
GTP <=> (8S)-3',8-Cyclo-7,8-dihydroguanosine 5'-triphosphate. GTP + S-Adenosyl-L-methionine + Reduced acceptor <=> (8S)-3',8-Cyclo-7,8-dihydroguanosine 5'-triphosphate + 5'-Deoxyadenosine + L-Methionine + Acceptor (R09394, EC 4.1.99.22). Catalysed by GTP 3',8-cyclase: moaA (CD241_0447).
(8S)-3',8-Cyclo-7,8-dihydroguanosine 5'-triphosphate <=> Precursor Z. (8S)-3',8-Cyclo-7,8-dihydroguanosine 5'-triphosphate + H2O <=> Precursor Z + Diphosphate (R11372, EC 4.6.1.17). Catalysed by cyclic pyranopterin monophosphate synthase: moaC (CD241_0445).
Adenylated molybdopterin <=> Molybdoenzyme molybdenum cofactor. Adenylated molybdopterin + Molybdate <=> Molybdoenzyme molybdenum cofactor + AMP + H2O (R09735, EC 2.10.1.1). Catalysed by molybdopterin molybdotransferase: moeA2 (CD241_0446), moeA1 (CD241_0775).
L-Serine <=> Pyruvate. L-Serine <=> Pyruvate + Ammonia (R00220, EC 4.3.1.17, 4.3.1.19). Catalysed by L-serine dehydratase: sdaA (CD241_0430); threonine dehydratase: ilvA.
8-Amino-7-(carboxyamino)nonanoate <=> Dethiobiotin. 8-Amino-7-(carboxyamino)nonanoate + ATP <=> Dethiobiotin + ADP + Orthophosphate (R12934, EC 6.3.3.3). Catalysed by dethiobiotin synthetase: bioD1, bioD.
L-Glutamate + L-Cysteine <=> gamma-L-Glutamyl-L-cysteine. ATP + L-Glutamate + L-Cysteine <=> ADP + Orthophosphate + gamma-L-Glutamyl-L-cysteine (R00894, EC 6.3.2.2). Catalysed by glutamate---cysteine ligase / carboxylate-amine ligase: CD241_1938.
1D-myo-Inositol 3-phosphate <=> myo-Inositol. 1D-myo-Inositol 3-phosphate + H2O <=> myo-Inositol + Orthophosphate (R01187, EC 3.1.3.25). Catalysed by myo-inositol-1(or 4)-monophosphatase: suhB (CD241_1348), impA (CD241_1497).
Dihydrolipoylprotein <=> Lipoylprotein. Dihydrolipoylprotein + NAD+ <=> Lipoylprotein + NADH + H+ (R03815, EC 1.8.1.4). Catalysed by dihydrolipoyl dehydrogenase: lpd.
1-Acyl-sn-glycerol 3-phosphate <=> Phosphatidate. Phosphatidate + CoA <=> 1-Acyl-sn-glycerol 3-phosphate + Acyl-CoA (R02241, EC 2.3.1.51). Catalysed by 1-acyl-sn-glycerol-3-phosphate acyltransferase: plsC (CD241_1554).
1,2-Diacyl-sn-glycerol <=> Triacylglycerol. Triacylglycerol + CoA <=> 1,2-Diacyl-sn-glycerol + Acyl-CoA (R02251, EC 2.3.1.20). Catalysed by diacylglycerol O-acyltransferase / trehalose O-mycolyltransferase / mycolyltransferase Ag85: cmtB.
(S)-1-Pyrroline-5-carboxylate <=> L-Proline. L-Proline + NAD+ <=> (S)-1-Pyrroline-5-carboxylate + NADH + H+ (R01248, EC 1.5.1.2). Catalysed by pyrroline-5-carboxylate reductase: proC.
Succinate semialdehyde <=> Succinate. Succinate semialdehyde + NAD+ + H2O <=> Succinate + NADH + H+ (R00713, EC 1.2.1.16). Catalysed by succinate-semialdehyde dehydrogenase / glutarate-semialdehyde dehydrogenase: CD241_0747, CD241_2216.
Succinate semialdehyde <=> Succinate. Succinate semialdehyde + NADP+ + H2O <=> Succinate + NADPH + H+ (R00714, EC 1.2.1.16, 1.2.1.79). Catalysed by succinate-semialdehyde dehydrogenase / glutarate-semialdehyde dehydrogenase: CD241_0747, CD241_2216.
Phosphatidate <=> CDP-diacylglycerol. CTP + Phosphatidate <=> Diphosphate + CDP-diacylglycerol (R01799, EC 2.7.7.41). Catalysed by phosphatidate cytidylyltransferase: cdsA (CD241_1449).
Fe-coproporphyrin III <=> Heme. Fe-coproporphyrin III + 2 S-Adenosyl-L-methionine <=> Heme + 2 CO2 + 2 5'-Deoxyadenosine + 2 L-Methionine (R12002, EC 1.3.98.6). Catalysed by AdoMet-dependent heme synthase: CD241_1084.
L-Arogenate <=> L-Phenylalanine. L-Arogenate <=> L-Phenylalanine + H2O + CO2 (R00691, EC 4.2.1.51). Catalysed by prephenate dehydratase: pheA.
Nitrate <=> Nitrite. Nitrate + Hydroquinone <=> Nitrite + Quinone + H2O (R09497, EC 1.7.5.1). Catalysed by nitrate reductase / nitrite oxidoreductase, alpha subunit: narG; nitrate reductase / nitrite oxidoreductase, beta subunit: narH; nitrate reductase gamma subunit: narI.
UDP-alpha-D-galactose <=> UDP-alpha-D-galactofuranose (R00505, EC 5.4.99.9). Catalysed by UDP-galactopyranose mutase: glf (CD241_2092).
Hexadecanoic acid <=> Palmitoyl-CoA. ATP + Hexadecanoic acid + CoA <=> AMP + Palmitoyl-CoA + Diphosphate (R01280, EC 6.2.1.3). Catalysed by long-chain-fatty-acid---CoA ligase: fadD6 (CD241_0324), fadD7 (CD241_0325), fadD2 (CD241_1657).
D-Ribose 5-phosphate <=> 5-Phospho-alpha-D-ribose 1-diphosphate. ATP + D-Ribose 5-phosphate <=> AMP + 5-Phospho-alpha-D-ribose 1-diphosphate (R01049, EC 2.7.6.1). Catalysed by ribose-phosphate pyrophosphokinase: prsA (CD241_0810).
D-Ribose 5-phosphate + D-Glyceraldehyde 3-phosphate + L-Glutamine <=> Pyridoxal phosphate. D-Ribose 5-phosphate + D-Glyceraldehyde 3-phosphate + L-Glutamine <=> Pyridoxal phosphate + L-Glutamate + 3 H2O + Orthophosphate (R10089, EC 4.3.3.6). Catalysed by pyridoxal 5'-phosphate synthase pdxS subunit: pdxS (CD241_0181); pyridoxal 5'-phosphate synthase pdxT subunit: pdxT (CD241_0182).
2-Oxoadipate <=> Glutaryl-CoA. 2-Oxoadipate + CoA + NAD+ <=> Glutaryl-CoA + CO2 + NADH + H+ (R01933, EC 1.2.1.-). Catalysed by dihydrolipoyl dehydrogenase: lpd.
Malonyl-[acyl-carrier protein] + Hexadecanoyl-[acp] <=> 3-Oxostearoyl-[acp]. Hexadecanoyl-[acp] + Malonyl-[acyl-carrier protein] <=> 3-Oxostearoyl-[acp] + Acyl-carrier protein + CO2 (R07762, EC 2.3.1.-). Catalysed by fatty acid synthase, bacteria type: fas.
3-Oxostearoyl-[acp] <=> (3R)-3-Hydroxyoctadecanoyl-[acyl-carrier protein]. 3-Oxostearoyl-[acp] + NADPH + H+ <=> (3R)-3-Hydroxyoctadecanoyl-[acyl-carrier protein] + NADP+ (R07763, EC 2.3.1.-). Catalysed by fatty acid synthase, bacteria type: fas.
(3R)-3-Hydroxyoctadecanoyl-[acyl-carrier protein] <=> (2E)-Octadecenoyl-[acp]. (3R)-3-Hydroxyoctadecanoyl-[acyl-carrier protein] <=> (2E)-Octadecenoyl-[acp] + H2O (R07764, EC 2.3.1.-). Catalysed by fatty acid synthase, bacteria type: fas.
(2E)-Octadecenoyl-[acp] <=> Octadecanoyl-[acyl-carrier protein]. (2E)-Octadecenoyl-[acp] + NADH + H+ <=> Octadecanoyl-[acyl-carrier protein] + NAD+ (R07765, EC 2.3.1.-). Catalysed by fatty acid synthase, bacteria type: fas.
Retinol <=> Retinal. Retinol + NAD+ <=> Retinal + NADH + H+ (R02124, EC 1.1.1.1). Catalysed by alcohol dehydrogenase, propanol-preferring: adhA (CD241_2007).
CoA <=> Acyl-carrier protein. CoA + Apo-[acyl-carrier protein] <=> Adenosine 3',5'-bisphosphate + Acyl-carrier protein (R01625, EC 2.7.8.7). Catalysed by holo-[acyl-carrier protein] synthase: acpS (CD241_1751); enterobactin synthetase component D / holo-[acyl-carrier protein] synthase: pptA (CD241_1418).
Acyl-carrier protein <=> Pantetheine 4'-phosphate. Acyl-carrier protein + H2O <=> Pantetheine 4'-phosphate + Apo-[acyl-carrier protein] (R01623, EC 3.1.4.14). Catalysed by [acyl-carrier-protein] phosphodiesterase: CD241_1419.
Hexadecanoyl-[acp] <=> Palmitoyl-CoA. Hexadecanoyl-[acp] + CoA <=> Palmitoyl-CoA + Acyl-carrier protein (R10700, EC 2.3.1.-). Catalysed by fatty acid synthase, bacteria type: fas.
Acetyl-CoA <=> Malonyl-CoA. Malonyl-CoA + Pyruvate <=> Acetyl-CoA + Oxaloacetate (R00353, EC 2.1.3.1). Catalysed by methylmalonyl-CoA carboxyltransferase 5S subunit: pycB (CD241_0674); methylmalonyl-CoA carboxyltransferase 12S subunit: accD2 (CD241_0675), CD241_0676; methylmalonyl-CoA carboxyltransferase 1.3S subunit: CD241_0677.
Propanoyl-CoA <=> Propanoyl phosphate. Propanoyl-CoA + Orthophosphate <=> Propanoyl phosphate + CoA (R00921, EC 2.3.1.8). Catalysed by phosphate acetyltransferase: pta.
Propanoyl-CoA <=> (S)-Methylmalonyl-CoA. (S)-Methylmalonyl-CoA + Pyruvate <=> Propanoyl-CoA + Oxaloacetate (R00930, EC 2.1.3.1). Catalysed by methylmalonyl-CoA carboxyltransferase 5S subunit: pycB.
Fumarate <=> L-Aspartate. L-Aspartate <=> Fumarate + Ammonia (R00490, EC 4.3.1.1). Catalysed by aspartate ammonia-lyase: aspA (CD241_1184).
L-Glutamate <=> L-Glutamine. L-Glutamine + H2O <=> L-Glutamate + Ammonia (R00256, EC 6.3.5.5). Catalysed by carbamoyl-phosphate synthase large subunit: carB; carbamoyl-phosphate synthase small subunit: carA.
L-Glutamate <=> D-Glutamate (R00260, EC 5.1.1.3). Catalysed by glutamate racemase: murI (CD241_1759).
(4R)-4-Hydroxy-2-oxoglutarate <=> L-erythro-4-Hydroxyglutamate. L-erythro-4-Hydroxyglutamate + 2-Oxoglutarate <=> (4R)-4-Hydroxy-2-oxoglutarate + L-Glutamate (R05052, EC 2.6.1.1). Catalysed by aspartate aminotransferase: CD241_0696.
Glyoxylate <=> Glycolate. Glycolate + Acceptor <=> Glyoxylate + Reduced acceptor (R00476, EC 1.1.99.14). Catalysed by glycolate dehydrogenase iron-sulfur subunit: CD241_1149.
Pyridoxine <=> Pyridoxine phosphate. ATP + Pyridoxine <=> ADP + Pyridoxine phosphate (R01909, EC 2.7.1.35). Catalysed by pyridoxine kinase: CD241_1647.
Acetaldehyde <=> Acetate. Acetaldehyde + NADP+ + H2O <=> Acetate + NADPH + H+ (R00711, EC 1.2.1.-). Catalysed by aldehyde dehydrogenase: aldA (CD241_2008).
Acetyl phosphate <=> Acetate. Acetyl phosphate + H2O <=> Acetate + Orthophosphate (R00317, EC 3.6.1.7). Catalysed by acylphosphatase: CD241_1478.
Pyruvate <=> Acetyl-CoA. Pyruvate + CoA + NAD+ <=> Acetyl-CoA + CO2 + NADH + H+ (R00209, EC 1.2.1.104). Catalysed by pyruvate dehydrogenase E1 component: aceE (CD241_1620); dihydrolipoyl dehydrogenase: lpd; pyruvate dehydrogenase E2 component (dihydrolipoyllysine-residue acetyltransferase): sucB (CD241_1574).
Pyruvate <=> Acetyl-CoA. Acetyl-CoA + Formate <=> CoA + Pyruvate (R00212, EC 2.3.1.54). Catalysed by formate C-acetyltransferase: pflB (CD241_0320).
Pyruvate <=> (S)-Lactate. (S)-Lactate + NAD+ <=> Pyruvate + NADH + H+ (R00703, EC 1.1.1.27). Catalysed by L-lactate dehydrogenase: ldh (CD241_0365), CD241_2145.
Pyruvate <=> L-Cysteine. L-Cysteine + H2O <=> Hydrogen sulfide + Pyruvate + Ammonia (R00782, EC 4.4.1.13). Catalysed by cysteine-S-conjugate beta-lyase: aecD.
L-Cystine <=> Thiocysteine. L-Cystine + H2O <=> Pyruvate + Ammonia + Thiocysteine (R02408, EC 4.4.1.13). Catalysed by cysteine-S-conjugate beta-lyase: aecD.
L-Cysteate <=> 3-Sulfopyruvate. L-Cysteate + 2-Oxoglutarate <=> 3-Sulfopyruvate + L-Glutamate (R02433, EC 2.6.1.1). Catalysed by aspartate aminotransferase: CD241_0696.
D-Alanine <=> D-Alanyl-D-alanine. ATP + 2 D-Alanine <=> ADP + Orthophosphate + D-Alanyl-D-alanine (R01150, EC 6.3.2.4). Catalysed by D-alanine-D-alanine ligase: ddl (CD241_1042).
Pyruvate <=> Mercaptopyruvate. Mercaptopyruvate + Thioredoxin <=> Hydrogen sulfide + Pyruvate + Thioredoxin disulfide (R03105, EC 2.8.1.2). Catalysed by thiosulfate/3-mercaptopyruvate sulfurtransferase: sseA (CD241_0590), sseC (CD241_1201), sseB (CD241_1991).
Pyruvate <=> Acetate. Pyruvate + Ubiquinone + H2O <=> Acetate + Ubiquinol + CO2 (R03145, EC 1.2.5.1). Catalysed by pyruvate dehydrogenase (quinone): poxB (CD241_1855).
3-Sulfinylpyruvate <=> 3-Sulfino-L-alanine. 3-Sulfino-L-alanine + 2-Oxoglutarate <=> 3-Sulfinylpyruvate + L-Glutamate (R02619, EC 2.6.1.1). Catalysed by aspartate aminotransferase: CD241_0696.
L-Cysteine + [Enzyme]-cysteine <=> [Enzyme]-S-sulfanylcysteine. [Enzyme]-cysteine + L-Cysteine <=> [Enzyme]-S-sulfanylcysteine + L-Alanine (R07460, EC 2.8.1.7). Catalysed by cysteine desulfurase: iscS (CD241_0982).
Mercaptopyruvate <=> L-Cysteine. L-Cysteine + 2-Oxoglutarate <=> Mercaptopyruvate + Glutamate (R00896, EC 2.6.1.1). Catalysed by aspartate aminotransferase: CD241_0696.
Phosphoenolpyruvate <=> Pyruvate. Nucleoside triphosphate + Pyruvate <=> NDP + Phosphoenolpyruvate (R02320, EC 2.7.1.40). Catalysed by pyruvate kinase: pyk.
Oxaloacetate <=> L-Aspartate. L-Aspartate + H2O + Oxygen <=> Oxaloacetate + Ammonia + Hydrogen peroxide (R00357, EC 1.4.3.16). Catalysed by L-aspartate oxidase: nadB.
2-Oxoglutarate <=> Succinyl-CoA. 2-Oxoglutarate + CoA + NAD+ <=> Succinyl-CoA + CO2 + NADH + H+ (R08549, EC 1.2.1.105). Catalysed by dihydrolipoyl dehydrogenase: lpd; multifunctional 2-oxoglutarate metabolism enzyme: sucA.
(S)-3-Hydroxyisobutyrate <=> (S)-Methylmalonate semialdehyde. (S)-3-Hydroxyisobutyrate + NAD+ <=> (S)-Methylmalonate semialdehyde + NADH + H+ (R05066, EC 1.1.1.31). Catalysed by 3-hydroxyisobutyrate dehydrogenase: CD241_1975.
D-Fructose 6-phosphate <=> D-Fructose 1,6-bisphosphate. Diphosphate + D-Fructose 6-phosphate <=> Orthophosphate + D-Fructose 1,6-bisphosphate (R00764, EC 2.7.1.90). Catalysed by ATP-dependent phosphofructokinase / diphosphate-dependent phosphofructokinase: pfkA.
GTP <=> Guanosine 3'-diphosphate 5'-triphosphate. ATP + GTP <=> AMP + Guanosine 3'-diphosphate 5'-triphosphate (R00429, EC 2.7.6.5). Catalysed by GTP diphosphokinase / guanosine-3',5'-bis(diphosphate) 3'-diphosphatase: rel (CD241_1295).
Guanosine 3'-diphosphate 5'-triphosphate <=> Guanosine 3',5'-bis(diphosphate). Guanosine 3'-diphosphate 5'-triphosphate + H2O <=> Guanosine 3',5'-bis(diphosphate) + Orthophosphate (R03409, EC 3.6.1.11, 3.6.1.40). Catalysed by exopolyphosphatase / guanosine-5'-triphosphate,3'-diphosphate pyrophosphatase: CD241_0331, ppx2 (CD241_0827).
Guanosine 3',5'-bis(diphosphate) <=> GDP. Guanosine 3',5'-bis(diphosphate) + H2O <=> GDP + Diphosphate (R00336, EC 3.1.7.2). Catalysed by GTP diphosphokinase / guanosine-3',5'-bis(diphosphate) 3'-diphosphatase: rel.
GDP <=> GTP. GTP + Pyruvate <=> GDP + Phosphoenolpyruvate (R00430, EC 2.7.1.40). Catalysed by pyruvate kinase: pyk.
GTP <=> 3',5'-Cyclic GMP. GTP <=> 3',5'-Cyclic GMP + Diphosphate (R00434, EC 4.6.1.1). Catalysed by adenylate cyclase: cya (CD241_0287).
Guanosine <=> Guanine. Guanosine + H2O <=> Guanine + D-Ribose (R01677, EC 3.2.2.1). Catalysed by purine nucleosidase: CD241_2221.
Guanine <=> GMP. GMP + Diphosphate <=> Guanine + 5-Phospho-alpha-D-ribose 1-diphosphate (R01229, EC 2.4.2.8). Catalysed by hypoxanthine phosphoribosyltransferase: hpt (CD241_1898).
Xanthosine <=> Xanthine. Xanthosine + H2O <=> Xanthine + D-Ribose (R02143, EC 3.2.2.1). Catalysed by purine nucleosidase: CD241_2221.
Xanthine <=> Xanthosine 5'-phosphate. Xanthosine 5'-phosphate + Diphosphate <=> Xanthine + 5-Phospho-alpha-D-ribose 1-diphosphate (R02142, EC 2.4.2.8). Catalysed by hypoxanthine phosphoribosyltransferase: hpt.
Xanthosine 5'-phosphate <=> Xanthosine. Xanthosine 5'-phosphate + H2O <=> Xanthosine + Orthophosphate (R02719, EC 3.1.3.5). Catalysed by 5'-nucleotidase: CD241_1626.
Xanthosine <=> Xanthine. Xanthosine + Orthophosphate <=> Xanthine + alpha-D-Ribose 1-phosphate (R02297, EC 2.4.2.1). Catalysed by purine-nucleoside phosphorylase: deoD.
dGTP <=> dGMP. dGTP + H2O <=> dGMP + Diphosphate (R01855, EC 3.6.1.-). Catalysed by XTP/dITP diphosphohydrolase: CD241_1756.
dGTP <=> Deoxyguanosine. dGTP + H2O <=> Deoxyguanosine + Triphosphate (R01856, EC 3.1.5.1). Catalysed by dGTPase: dgt (CD241_1635).
Deoxyguanosine <=> dGMP. dGMP + H2O <=> Deoxyguanosine + Orthophosphate (R01968, EC 3.1.3.5). Catalysed by 5'-nucleotidase: CD241_1626.
Deoxyguanosine <=> Guanine. Deoxyguanosine + Orthophosphate <=> Guanine + 2-Deoxy-D-ribose 1-phosphate (R01969, EC 2.4.2.1). Catalysed by purine-nucleoside phosphorylase: deoD.
GTP <=> dGTP. GTP + Formate <=> dGTP + CO2 + H2O (R11633, EC 1.1.98.6). Catalysed by ribonucleoside-triphosphate reductase (formate): CD241_0404.
Dihydrofolate <=> Folate. Dihydrofolate + NAD+ <=> Folate + NADH + H+ (R02235, EC 1.5.1.3). Catalysed by dihydrofolate reductase: CD241_0738.
Folate <=> Tetrahydrofolate. Tetrahydrofolate + 2 NAD+ <=> Folate + 2 NADH + 2 H+ (R00937, EC 1.5.1.3). Catalysed by dihydrofolate reductase: CD241_0738.
Folinic acid <=> 5,10-Methenyltetrahydrofolate. ATP + Folinic acid + H+ <=> ADP + Orthophosphate + 5,10-Methenyltetrahydrofolate (R02301, EC 6.3.3.2). Catalysed by 5-formyltetrahydrofolate cyclo-ligase: CD241_0773.
Tetrahydrofolate <=> 10-Formyltetrahydrofolate. L-Methionyl-tRNA + 10-Formyltetrahydrofolate <=> Tetrahydrofolate + N-Formylmethionyl-tRNA (R03940, EC 2.1.2.9). Catalysed by methionyl-tRNA formyltransferase: fxbA (CD241_1252).
Tetrahydrofolate <=> 5,10-Methenyltetrahydrofolate. 5'-Phosphoribosylglycinamide + 5,10-Methenyltetrahydrofolate + H2O <=> 5'-Phosphoribosyl-N-formylglycinamide + Tetrahydrofolate (R04326, EC 2.1.2.2). Catalysed by phosphoribosylglycinamide formyltransferase 1: purN.
Folate <=> Tetrahydrofolate. Tetrahydrofolate + 2 NADP+ <=> Folate + 2 NADPH + 2 H+ (R00940, EC 1.5.1.3). Catalysed by dihydrofolate reductase: CD241_0738.
Dihydrofolate <=> Folate. Dihydrofolate + NADP+ <=> Folate + NADPH + H+ (R02236, EC 1.5.1.3). Catalysed by dihydrofolate reductase: CD241_0738.
L-Methionine <=> Methanethiol. O-Acetyl-L-homoserine + Methanethiol <=> L-Methionine + Acetate (R00651, EC 2.5.1.49). Catalysed by O-acetylhomoserine (thiol)-lyase: metY (CD241_0569).
Thiosulfate <=> Sulfite. Thiosulfate + Cyanide ion <=> Sulfite + Thiocyanate (R01931, EC 2.8.1.1). Catalysed by thiosulfate/3-mercaptopyruvate sulfurtransferase: sseA, sseC, sseB.
Adenylyl sulfate <=> P1,P4-Bis(5'-adenosyl)tetraphosphate. Adenylyl sulfate + ATP <=> Sulfate + P1,P4-Bis(5'-adenosyl)tetraphosphate (R01618, EC 2.7.7.53). Catalysed by ATP adenylyltransferase: CD241_1329.
Adenosine <=> Adenine. Adenosine + H2O <=> Adenine + D-Ribose (R01245, EC 3.2.2.1). Catalysed by purine nucleosidase: CD241_2221.
Adenosine <=> Adenine. Adenosine + Orthophosphate <=> Adenine + alpha-D-Ribose 1-phosphate (R01561, EC 2.4.2.1). Catalysed by purine-nucleoside phosphorylase: deoD; purine-nucleoside/S-methyl-5'-thioadenosine phosphorylase / adenosine deaminase: CD241_1530.
AMP <=> Adenine. AMP + Diphosphate <=> Adenine + 5-Phospho-alpha-D-ribose 1-diphosphate (R00190, EC 2.4.2.7). Catalysed by adenine phosphoribosyltransferase: apt (CD241_1296).
P1,P4-Bis(5'-adenosyl)tetraphosphate <=> ADP. ADP + ATP <=> Orthophosphate + P1,P4-Bis(5'-adenosyl)tetraphosphate (R00126, EC 2.7.7.53). Catalysed by ATP adenylyltransferase: CD241_1329.
ATP <=> 3',5'-Cyclic AMP. ATP <=> 3',5'-Cyclic AMP + Diphosphate (R00089, EC 4.6.1.1). Catalysed by adenylate cyclase: cya.
dATP <=> dADP. dATP + Pyruvate <=> dADP + Phosphoenolpyruvate (R01138, EC 2.7.1.40). Catalysed by pyruvate kinase: pyk.
dADP <=> dAMP. ATP + dAMP <=> ADP + dADP (R01547, EC 2.7.4.3). Catalysed by adenylate kinase: adk.
dAMP <=> Deoxyadenosine. dAMP + H2O <=> Deoxyadenosine + Orthophosphate (R02088, EC 3.1.3.5). Catalysed by 5'-nucleotidase: CD241_1626.
Deoxyadenosine <=> Deoxyinosine. Deoxyadenosine + H2O <=> Deoxyinosine + Ammonia (R02556, EC 3.5.4.4). Catalysed by adenosine deaminase: CD241_0577.
Deoxyadenosine <=> Adenine. Deoxyadenosine + Orthophosphate <=> Adenine + 2-Deoxy-D-ribose 1-phosphate (R02557, EC 2.4.2.1). Catalysed by purine-nucleoside phosphorylase: deoD.
ATP <=> dATP. ATP + Formate <=> dATP + CO2 + H2O (R11634, EC 1.1.98.6). Catalysed by ribonucleoside-triphosphate reductase (formate): CD241_0404.
Methanesulfonic acid <=> Sulfite. Methanesulfonic acid + Reduced FMN + Oxygen <=> FMN + Sulfite + H2O + Formaldehyde (R10206, EC 1.14.14.34, 1.14.14.5). Catalysed by FMN reductase: CD241_1383.
Cob(I)yrinate a,c diamide <=> Adenosyl cobyrinate a,c diamide. Cob(I)yrinate a,c diamide + ATP <=> Adenosyl cobyrinate a,c diamide + Triphosphate (R05220, EC 2.5.1.17). Catalysed by cob(I)alamin adenosyltransferase: CD241_1796; cob(I)alamin adenosyltransferase: CD241_1434.
1-(5'-Phosphoribosyl)-5-amino-4-imidazolecarboxamide <=> 5-Amino-4-imidazolecarboxyamide. 1-(5'-Phosphoribosyl)-5-amino-4-imidazolecarboxamide + Diphosphate <=> 5-Amino-4-imidazolecarboxyamide + 5-Phospho-alpha-D-ribose 1-diphosphate (R04378, EC 2.4.2.7). Catalysed by adenine phosphoribosyltransferase: apt.
Inosine <=> Hypoxanthine. Inosine + H2O <=> Hypoxanthine + D-Ribose (R01770, EC 3.2.2.1, 3.2.2.2). Catalysed by purine nucleosidase: CD241_2221; inosine/uridine nucleosidase: iunH (CD241_1688).
Hypoxanthine <=> Deoxyinosine. Deoxyinosine + Orthophosphate <=> Hypoxanthine + 2-Deoxy-D-ribose 1-phosphate (R02748, EC 2.4.2.1). Catalysed by purine-nucleoside phosphorylase: deoD.
IMP <=> Hypoxanthine. IMP + Diphosphate <=> Hypoxanthine + 5-Phospho-alpha-D-ribose 1-diphosphate (R01132, EC 2.4.2.8). Catalysed by hypoxanthine phosphoribosyltransferase: hpt.
Dimethylallyl diphosphate <=> tRNA containing 6-isopentenyladenosine. Dimethylallyl diphosphate + tRNA adenine <=> Diphosphate + tRNA containing 6-isopentenyladenosine (R01122, EC 2.5.1.75). Catalysed by tRNA dimethylallyltransferase: CD241_1389.
3-Methyl-2-oxobutanoic acid <=> L-Valine. L-Valine + Pyruvate <=> 3-Methyl-2-oxobutanoic acid + L-Alanine (R01215, EC 2.6.1.66). Catalysed by alanine-synthesizing transaminase: alaT.
2-Oxobutanoate <=> Propanoyl-CoA. 2-Oxobutanoate + CoA <=> Propanoyl-CoA + Formate (R06987, EC 2.3.1.54). Catalysed by formate C-acetyltransferase: pflB.
D-Fructose 1-phosphate <=> Glycerone phosphate. D-Fructose 1-phosphate <=> Glycerone phosphate + D-Glyceraldehyde (R02568, EC 4.1.2.13). Catalysed by fructose-bisphosphate aldolase, class II: fda.
D-Fructose 1-phosphate <=> D-Fructose 1,6-bisphosphate. ATP + D-Fructose 1-phosphate <=> ADP + D-Fructose 1,6-bisphosphate (R13203, EC 2.7.1.56). Catalysed by 1-phosphofructokinase: fruK (CD241_1377).
alpha-D-Glucose <=> beta-D-Glucose (R01602, EC 5.1.3.3). Catalysed by aldose 1-epimerase: CD241_0920.
beta-D-Glucose <=> beta-D-Glucose 6-phosphate. ATP + beta-D-Glucose <=> ADP + beta-D-Glucose 6-phosphate (R01600, EC 2.7.1.2). Catalysed by glucokinase: CD241_0455, glk.
beta-D-Glucose <=> beta-D-Glucose 6-phosphate. Polyphosphate + beta-D-Glucose <=> Polyphosphate + beta-D-Glucose 6-phosphate (R02187, EC 2.7.1.63). Catalysed by polyphosphate glucokinase: ppgK.
CTP <=> CMP. CTP + H2O <=> CMP + Diphosphate (R00515, EC 3.6.1.-). Catalysed by nucleoside triphosphate pyrophosphatase: maf (CD241_0594).
CMP <=> Cytidine. CMP + H2O <=> Cytidine + Orthophosphate (R00511, EC 3.1.3.5). Catalysed by 5'-nucleotidase: CD241_1626.
Uridine <=> Uracil. Uridine + H2O <=> Uracil + D-Ribose (R01080, EC 3.2.2.3). Catalysed by inosine/uridine nucleosidase: iunH.
CDP <=> CMP. ATP + CMP <=> ADP + CDP (R00512, EC 2.7.4.25). Catalysed by CMP/dCMP kinase: cmk (CD241_1127).
dCTP <=> dUTP. dCTP + H2O <=> dUTP + Ammonia (R02325, EC 3.5.4.13). Catalysed by dCTP deaminase: dcd (CD241_2043).
dUDP <=> dUMP. ATP + dUMP <=> ADP + dUDP (R02098, EC 2.7.4.9). Catalysed by dTMP kinase: tmk.
